Sesquiterpenoid and triterpenoid biosynthesis in Arcobacter butzleri (strain RM4018)
Subsystem of Path2Models BMID000000140660, a genome-scale metabolic model of Arcobacter butzleri (strain RM4018). It holds 1 reaction.
The model assigns no subsystems; reactions are grouped by the KEGG pathway of their KEGG reaction, so a group may be only a fragment of its pathway. Arrows are two-way because the pipeline did not curate directions.

1. 2-trans,6-trans-farnesol:NADP+ 1-oxidoreductase, EC 1.1.1.216
   H(+) + (2E,6E)-farnesal + NADPH ⇌ (2E,6E)-farnesol + NADP(+)  (intracellular)
   KEGG R03264